blankName (saracardoso/Metabolic_Models): Xenobiotics metabolism
Organism: Homo sapiens
122 reactions and 98 genes.

1. MAR06992, EC 1.14.14.1
   benzo[a]pyrene + H+ + NADPH + O2 => benzo[a]pyrene-9,10-oxide + H2O + NADP+  (cytosol)
   Genes: CYP3A43 or CYP3A5 or CYP2C18 or CYP1B1 or CYP2C9 or CYP2C8 or CYP1A1 or CYP3A4 or CYP3A7 or CYP2C19 or CYP3A7-CYP3A51P

2. MAR06997
   benzo[a]pyrene-9,10-oxide => 9-hydroxybenzo[a]pyrene  (cytosol)

3. MAR07000, EC 1.14.14.1
   9-hydroxybenzo[a]pyrene + H+ + NADPH + O2 => 9-hydroxybenzo[a]pyrene-4,5-oxide + H2O + NADP+  (cytosol)
   Genes: CYP3A43 or CYP3A5 or CYP2C18 or CYP1B1 or CYP2C9 or CYP2C8 or CYP1A1 or CYP3A4 or CYP3A7 or CYP2C19 or CYP3A7-CYP3A51P

4. MAR06993, EC 1.14.14.1
   benzo[a]pyrene + H+ + NADPH + O2 => benzo[a]pyrene-7,8-oxide + H2O + NADP+  (cytosol)
   Genes: CYP3A43 or CYP3A5 or CYP2C18 or CYP1B1 or CYP2C9 or CYP2C8 or CYP1A1 or CYP3A4 or CYP3A7 or CYP2C19 or CYP3A7-CYP3A51P

5. MAR06996, EC 3.3.2.9
   benzo[a]pyrene-7,8-oxide + H2O <=> benzo[a]pyrene-7,8-diol  (cytosol)
   Genes: EPHX1

6. MAR06998, EC 2.5.1.18
   benzo[a]pyrene-7,8-diol + GSH + H+ => 7,8-dihydro-7-hydroxy-8-S-glutathionyl-benzo[a]pyrene + H2O  (cytosol)
   Genes: MGST1 or GSTO2 or GSTP1 or MGST2 or GSTT2 or GSTM1 or GSTM5 or GSTM3 or MGST3 or GSTO1 or GSTM4 or GSTA4 or GSTA3 or GSTA5 or GSTK1 or GSTM2 or GSTA1 or GSTA2

7. MAR06999, EC 1.14.14.1
   benzo[a]pyrene-7,8-diol + H+ + NADPH + O2 => benzo[a]pyrene-7,8-dihydrodiol-9,10-oxide + H2O + NADP+  (cytosol)
   Genes: CYP3A43 or CYP3A5 or CYP2C18 or CYP1B1 or CYP2C9 or CYP2C8 or CYP1A1 or CYP3A4 or CYP3A7 or CYP2C19 or CYP3A7-CYP3A51P

8. MAR06994, EC 1.14.14.1
   benzo[a]pyrene + H+ + NADPH + O2 => benzo[a]pyrene-4,5-oxide + H2O + NADP+  (cytosol)
   Genes: CYP3A43 or CYP3A5 or CYP2C18 or CYP1B1 or CYP2C9 or CYP2C8 or CYP1A1 or CYP3A4 or CYP3A7 or CYP2C19 or CYP3A7-CYP3A51P

9. MAR06995, EC 2.5.1.18
   4,5-dihydro-4-hydroxy-5-S-glutathionyl-benzo[a]pyrene <=> benzo[a]pyrene-4,5-oxide + GSH + H+  (cytosol)
   Genes: MGST1 or GSTO2 or GSTP1 or MGST2 or GSTT2 or GSTM1 or GSTM5 or GSTM3 or MGST3 or GSTO1 or GSTM4 or GSTA4 or GSTA3 or GSTA5 or GSTK1 or GSTM2 or GSTA1 or GSTA2

10. MAR07003, EC 2.5.1.18
   (1R,2S)-naphthalene 1,2-oxide + GSH => (1R)-hydroxy-(2R)-glutathionyl-1,2-dihydronaphthalene + H+  (cytosol)
   Genes: MGST1 or GSTO2 or GSTP1 or MGST2 or GSTT2 or GSTM1 or GSTM5 or GSTM3 or MGST3 or GSTO1 or GSTM4 or GSTA4 or GSTA3 or GSTA5 or GSTK1 or GSTM2 or GSTA1 or GSTA2

11. MAR07013, EC 2.5.1.18
   (1S,2R)-naphthalene 1,2-oxide + GSH => (1S)-hydroxy-(2S)-glutathionyl-1,2-dihydronaphthalene + H+  (cytosol)
   Genes: MGST1 or GSTO2 or GSTP1 or MGST2 or GSTT2 or GSTM1 or GSTM5 or GSTM3 or MGST3 or GSTO1 or GSTM4 or GSTA4 or GSTA3 or GSTA5 or GSTK1 or GSTM2 or GSTA1 or GSTA2

12. MAR07022, EC 2.5.1.18
   aflatoxin B1-exo-8,9-epoxide + GSH + H+ => aflatoxin B1-exo-8,9-epoxide-GSH  (cytosol)
   Genes: MGST1 or GSTO2 or GSTP1 or MGST2 or GSTT2 or GSTM1 or GSTM5 or GSTM3 or MGST3 or GSTO1 or GSTM4 or GSTA4 or GSTA3 or GSTA5 or GSTK1 or GSTM2 or GSTA1 or GSTA2

13. MAR07029, EC 2.5.1.18
   GSH + trichloroethene => hydrochloride + S-(1,2-dichlorovinyl)glutathione  (cytosol)
   Genes: MGST1 or GSTO2 or GSTP1 or MGST2 or GSTT2 or GSTM1 or GSTM5 or GSTM3 or MGST3 or GSTO1 or GSTM4 or GSTA4 or GSTA3 or GSTA5 or GSTK1 or GSTM2 or GSTA1 or GSTA2

14. MAR07041, EC 2.5.1.18
   bromobenzene-3,4-oxide + GSH + H+ => 3,4-dihydro-3-hydroxy-4-S-glutathionyl bromobenzene  (cytosol)
   Genes: MGST1 or GSTO2 or GSTP1 or MGST2 or GSTT2 or GSTM1 or GSTM5 or GSTM3 or MGST3 or GSTO1 or GSTM4 or GSTA4 or GSTA3 or GSTA5 or GSTK1 or GSTM2 or GSTA1 or GSTA2

15. MAR07050, EC 2.5.1.18
   bromobenzene-2,3-oxide + GSH + H+ => 2,3-dihydro-2-S-glutathionyl-3-hydroxy bromobenzene  (cytosol)
   Genes: MGST1 or GSTO2 or GSTP1 or MGST2 or GSTT2 or GSTM1 or GSTM5 or GSTM3 or MGST3 or GSTO1 or GSTM4 or GSTA4 or GSTA3 or GSTA5 or GSTK1 or GSTM2 or GSTA1 or GSTA2

16. MAR07079, EC 2.5.1.18
   1-nitronaphthalene-5,6-oxide + GSH + H+ => 1-nitro-5-hydroxy-6-glutathionyl-5,6-dihydronaphthalene  (cytosol)
   Genes: MGST1 or GSTO2 or GSTP1 or MGST2 or GSTT2 or GSTM1 or GSTM5 or GSTM3 or MGST3 or GSTO1 or GSTM4 or GSTA4 or GSTA3 or GSTA5 or GSTK1 or GSTM2 or GSTA1 or GSTA2

17. MAR07080, EC 2.5.1.18
   1-nitronaphthalene-5,6-oxide + GSH + H+ => 1-nitro-5-glutathionyl-6-hydroxy-5,6-dihydronaphthalene  (cytosol)
   Genes: MGST1 or GSTO2 or GSTP1 or MGST2 or GSTT2 or GSTM1 or GSTM5 or GSTM3 or MGST3 or GSTO1 or GSTM4 or GSTA4 or GSTA3 or GSTA5 or GSTK1 or GSTM2 or GSTA1 or GSTA2

18. MAR07083, EC 2.5.1.18
   1-nitronaphthalene-7,8-oxide + GSH + H+ => 1-nitro-7-hydroxy-8-glutathionyl-7,8-dihydronaphthalene  (cytosol)
   Genes: MGST1 or GSTO2 or GSTP1 or MGST2 or GSTT2 or GSTM1 or GSTM5 or GSTM3 or MGST3 or GSTO1 or GSTM4 or GSTA4 or GSTA3 or GSTA5 or GSTK1 or GSTM2 or GSTA1 or GSTA2

19. MAR07084, EC 2.5.1.18
   1-nitronaphthalene-7,8-oxide + GSH + H+ => 1-nitro-7-glutathionyl-8-hydroxy-7,8-dihydronaphthalene  (cytosol)
   Genes: MGST1 or GSTO2 or GSTP1 or MGST2 or GSTT2 or GSTM1 or GSTM5 or GSTM3 or MGST3 or GSTO1 or GSTM4 or GSTA4 or GSTA3 or GSTA5 or GSTK1 or GSTM2 or GSTA1 or GSTA2

20. MAR07089, EC 2.5.1.18
   2,2-dichloroacetaldehyde + GSH + H+ => S-(2,2-dichloro-1-hydroxy)ethyl glutathione  (cytosol)
   Genes: MGST1 or GSTO2 or GSTP1 or MGST2 or GSTT2 or GSTM1 or GSTM5 or GSTM3 or MGST3 or GSTO1 or GSTM4 or GSTA4 or GSTA3 or GSTA5 or GSTK1 or GSTM2 or GSTA1 or GSTA2

21. MAR07100, EC 2.5.1.18
   2-bromoacetaldehyde + GSH => 2 H+ + hydrobromic acid + S-(formylmethyl)glutathione  (cytosol)
   Genes: MGST1 or GSTO2 or GSTP1 or MGST2 or GSTT2 or GSTM1 or GSTM5 or GSTM3 or MGST3 or GSTO1 or GSTM4 or GSTA4 or GSTA3 or GSTA5 or GSTK1 or GSTM2 or GSTA1 or GSTA2

22. MAR07106
   3 H+ + S-(formylmethyl)glutathione => S-(2-hydroxyethyl)glutathione  (cytosol)

23. MAR07103
   1,2-dibromoethane + GSH => glutathione episulfonium ion + 2 H+ + 2 hydrobromic acid  (cytosol)
   Genes: MGST1 or GSTO2 or GSTP1 or MGST2 or GSTT2 or GSTT2B or GSTM1 or GSTM5 or GSTM3 or MGST3 or GSTO1 or GSTM4 or GSTA4 or GSTA3 or GSTA5 or GSTK1 or GSTM2 or GSTA1 or GSTA2 Closed in the default model.

24. MAR07104
   glutathione episulfonium ion + H2O => S-(2-hydroxyethyl)glutathione  (cytosol) Closed in the default model.

25. MAR07001, EC 1.14.14.1
   H+ + NADPH + naphthalene + O2 => (1R,2S)-naphthalene 1,2-oxide + H2O + NADP+  (cytosol)
   Genes: CYP3A43 or CYP3A5 or CYP2C18 or CYP1B1 or CYP2C9 or CYP2C8 or CYP1A1 or CYP3A4 or CYP3A7 or CYP2C19 or CYP3A7-CYP3A51P Closed in the default model.

26. MAR07004, EC 3.3.2.9
   (1R,2S)-naphthalene 1,2-oxide + H2O => 1,2-dihydronaphthalene-1,2-diol  (cytosol)
   Genes: EPHX1

27. MAR07005, EC 1.3.1.20
   1,2-dihydronaphthalene-1,2-diol + NADP+ => H+ + NADPH + naphthalene-1,2-diol  (cytosol)
   Genes: DHDH or AKR1C2 or AKR1C1 or AKR1C3 or AKR1C4

28. MAR07006
   naphthalene-1,2-diol => 1,2-naphthoquinone + 2 H+  (cytosol)

29. MAR07007
   1,2-dihydronaphthalene-1,2-diol + H+ + NADPH + O2 => 1,2-dihydroxy-3,4-epoxy-1,2,3,4-tetrahydronaphthalene + H2O + NADP+  (cytosol)

30. MAR07008
   (1R,2S)-naphthalene 1,2-oxide => 1-naphthol  (cytosol)

31. MAR07009
   1-naphthol + H+ + NADPH + O2 => 1,4-dihydroxynaphthalene + H2O + NADP+  (cytosol)

32. MAR07010
   1,4-dihydroxynaphthalene => 1,4-naphthoquinone + 2 H+  (cytosol)

33. MAR07011
   (1R,2S)-naphthalene 1,2-oxide => 2-naphthol  (cytosol) Closed in the default model.

34. MAR07012
   2-naphthol + H+ + NADPH + O2 => H2O + NADP+ + naphthalene-1,2-diol  (cytosol) Closed in the default model.

35. MAR07002, EC 1.14.14.1
   H+ + NADPH + naphthalene + O2 => (1S,2R)-naphthalene 1,2-oxide + H2O + NADP+  (cytosol)
   Genes: CYP3A43 or CYP3A5 or CYP2C18 or CYP1B1 or CYP2C9 or CYP2C8 or CYP1A1 or CYP3A4 or CYP3A7 or CYP2C19 or CYP3A7-CYP3A51P

36. MAR07014, EC 3.3.2.9
   (1S,2R)-naphthalene 1,2-oxide + H2O => 1,2-dihydronaphthalene-1,2-diol  (cytosol)
   Genes: EPHX1 Closed in the default model.

37. MAR07015
   (1S,2R)-naphthalene 1,2-oxide => 1-naphthol  (cytosol) Closed in the default model.

38. MAR07016
   (1S,2R)-naphthalene 1,2-oxide => 2-naphthol  (cytosol) Closed in the default model.

39. MAR07017, EC 1.14.14.1
   aflatoxin B1 + H+ + NADPH + O2 => aflatoxin Q1 + H2O + NADP+  (cytosol)
   Genes: CYP3A43 or CYP3A5 or CYP2C18 or CYP1B1 or CYP2C9 or CYP2C8 or CYP1A1 or CYP3A4 or CYP3A7 or CYP2C19

40. MAR07018, EC 1.14.14.1
   aflatoxin B1 + H+ + NADPH + O2 => aflatoxin M1 + H2O + NADP+  (cytosol)
   Genes: CYP1A2

41. MAR07019, EC 1.14.14.1
   aflatoxin M1 + H+ + NADPH + O2 <=> aflatoxin M1-8,9-epoxide + H2O + NADP+  (cytosol)
   Genes: CYP3A43 or CYP3A5 or CYP2C18 or CYP1B1 or CYP2C9 or CYP2C8 or CYP1A1 or CYP3A4 or CYP3A7 or CYP2C19

42. MAR07020, EC 1.14.14.1
   aflatoxin B1 + H+ + NADPH + O2 => aflatoxin B1-endo-8,9-epoxide + H2O + NADP+  (cytosol)
   Genes: CYP1A2

43. MAR07021, EC 1.14.14.1
   aflatoxin B1 + H+ + NADPH + O2 => aflatoxin B1-exo-8,9-epoxide + H2O + NADP+  (cytosol)
   Genes: CYP3A43 or CYP3A5 or CYP2C18 or CYP1B1 or CYP2C9 or CYP2C8 or CYP1A1 or CYP3A4 or CYP3A7 or CYP2C19 or CYP3A7-CYP3A51P Closed in the default model.

44. MAR07023, EC 3.3.2.9
   aflatoxin B1-exo-8,9-epoxide + H2O => aflatoxin B1 diol  (cytosol)
   Genes: EPHX1

45. MAR07024
   aflatoxin B1 diol => aflatoxin B1 dialdehyde + H+  (cytosol)

46. MAR07025, EC 1.1.1.11
   aflatoxin B1 dialdehyde + 2 H+ => 1,2,3,4-tetrahydro-alpha,7-dihydroxy-beta-(hydroxymethyl)-9-methoxy-3,4-dioxocyclopenta[c][1]benzopyran-6-propanal  (cytosol)
   Genes: AKR7A2 or AKR7A3

47. MAR07026, EC 1.1.1.11
   1,2,3,4-tetrahydro-alpha,7-dihydroxy-beta-(hydroxymethyl)-9-methoxy-3,4-dioxocyclopenta[c][1]benzopyran-6-propanal + 3 H+ => 6-[2,3-dihydroxy-1-(hydroxymethyl)propyl]-1,2-dihydro-7-hydroxy-9-methoxy-cyclopenta[c][1]benzopyran-3,4-dione  (cytosol)
   Genes: AKR7A2 or AKR7A3

48. MAR07027, EC 1.1.1.11
   aflatoxin B1 dialdehyde + 2 H+ => alpha-(1,2-dihydroxyethyl)-1,2,3,4-tetrahydro-7-hydroxy-9-methoxy-3,4-dioxocyclopenta[c][1]benzopyran-6-acetaldehyde  (cytosol)
   Genes: AKR7A2 or AKR7A3

49. MAR07028, EC 1.1.1.11
   alpha-(1,2-dihydroxyethyl)-1,2,3,4-tetrahydro-7-hydroxy-9-methoxy-3,4-dioxocyclopenta[c][1]benzopyran-6-acetaldehyde + 3 H+ => 6-[2,3-dihydroxy-1-(hydroxymethyl)propyl]-1,2-dihydro-7-hydroxy-9-methoxy-cyclopenta[c][1]benzopyran-3,4-dione  (cytosol)
   Genes: AKR7A2 or AKR7A3

50. MAR07030, EC 1.14.14.1
   H+ + NADPH + O2 + trichloroethene => H2O + NADP+ + TAG epoxide  (cytosol)
   Genes: CYP3A43 or CYP3A5 or CYP2C18 or CYP1B1 or CYP2C9 or CYP2C8 or CYP1A1 or CYP3A4 or CYP3A7 or CYP2C19 or CYP3A7-CYP3A51P

51. MAR07031
   TAG epoxide => dichloroacetyl chloride  (cytosol)

52. MAR07032
   dichloroacetyl chloride + 2 NADPH + O2 => chloride + dichloroacetate + H2O + 2 NADP+  (cytosol)

53. MAR07033, EC 1.14.14.1
   H+ + NADPH + O2 + trichloroethene => chloral + H2O + NADP+  (cytosol)
   Genes: CYP3A43 or CYP3A5 or CYP2C18 or CYP1B1 or CYP2C9 or CYP2C8 or CYP1A1 or CYP3A4 or CYP3A7 or CYP2C19 or CYP3A7-CYP3A51P

54. MAR07034
   chloral + H2O => chloral hydrate  (cytosol)

55. MAR07035, EC 1.2.1.5
   chloral hydrate + NAD+ => 2 H+ + NADH + trichloroacetate  (cytosol)
   Genes: ALDH3B1 or ALDH3A1 or ALDH3B2 or ALDH1A3 Closed in the default model.

56. MAR07037
   NADPH + trichloroacetate => chloride + dichloroacetate + NADP+  (cytosol) Closed in the default model.

57. MAR07038, EC 1.1.1.1
   chloral hydrate + H+ + NADH => H2O + NAD+ + trichloroethanol  (cytosol)
   Genes: ADHFE1 or ADH6 or ADH1A or ADH7 or ADH1B or ADH5 or ADH4 or ADH1C

58. MAR07036, EC 1.14.14.1
   H+ + 2 NADPH + 2 O2 + trichloroethanol => 3 H2O + 2 NADP+ + trichloroacetate  (cytosol)
   Genes: CYP3A43 or CYP3A5 or CYP2C18 or CYP1B1 or CYP2C9 or CYP2C8 or CYP1A1 or CYP3A4 or CYP3A7 or CYP2C19 or CYP3A7-CYP3A51P Closed in the default model.

59. MAR07039, EC 2.4.1.17
   trichloroethanol + UDP-glucuronate => H+ + trichloroethanol glucuronide + UDP  (cytosol)
   Genes: UGT2B10 or UGT2A3 or UGT2B28 or UGT3A1 or UGT2B4 or UGT1A6 or UGT3A2 or UGT2B7 or UGT2A1 or UGT2B15 or UGT2B17 or UGT2B11 or UGT1A5 or UGT1A9 or UGT1A1 or UGT1A8 or UGT1A10 or UGT1A3 or UGT1A7 or UGT1A4

60. MAR07040, EC 1.14.14.1
   bromobenzene + H+ + NADPH + O2 => bromobenzene-3,4-oxide + H2O + NADP+  (cytosol)
   Genes: CYP3A43 or CYP3A5 or CYP2C18 or CYP1B1 or CYP2C9 or CYP2C8 or CYP1A1 or CYP3A4 or CYP3A7 or CYP2C19 or CYP3A7-CYP3A51P

61. MAR07042, EC 3.3.2.9
   bromobenzene-3,4-oxide + H2O => bromobenzene-3,4-dihydrodiol  (cytosol)
   Genes: EPHX1 Closed in the default model.

62. MAR07047
   bromobenzene-3,4-dihydrodiol => 4-bromocatechol + 2 H+  (cytosol) Closed in the default model.

63. MAR07046
   4-bromocatechol => 4-bromo-3,5-cyclohexadiene-1,2-dione + 2 H+  (cytosol)

64. MAR07043
   bromobenzene-3,4-oxide => 4-bromophenol  (cytosol)

65. MAR07044, EC 1.14.14.1
   4-bromophenol + H+ + NADPH + O2 => 4-bromophenol-2,3-epoxide + H2O + NADP+  (cytosol)
   Genes: CYP2E1

66. MAR07045
   4-bromophenol-2,3-epoxide => 4-bromocatechol  (cytosol)

67. MAR07048, EC 1.14.14.1
   bromobenzene + H+ + NADPH + O2 <=> bromobenzene-2,3-oxide + H2O + NADP+  (cytosol)
   Genes: CYP3A43 or CYP3A5 or CYP2C18 or CYP1B1 or CYP2C9 or CYP2C8 or CYP1A1 or CYP3A4 or CYP3A7 or CYP2C19 or CYP3A7-CYP3A51P

68. MAR07049
   2-bromophenol <=> bromobenzene-2,3-oxide  (cytosol)

69. MAR07052, EC 1.14.14.1
   7,12-dimethylbenz[a]anthracene + H+ + NADPH + O2 => 1a,11b-dihydro-4,9-dimethylbenz[a]anthra[3,4-b]oxirene + H2O + NADP+  (cytosol)
   Genes: CYP1B1

70. MAR07055, EC 3.3.2.9
   1a,11b-dihydro-4,9-dimethylbenz[a]anthra[3,4-b]oxirene + H2O => trans-3,4-dihydro-3,4-dihydroxy-7,12-dimethylbenz[a]anthracene  (cytosol)
   Genes: EPHX1

71. MAR07056, EC 1.14.14.1
   H+ + NADPH + O2 + trans-3,4-dihydro-3,4-dihydroxy-7,12-dimethylbenz[a]anthracene => (1aalpha,2beta,3alpha,11calpha)-1a,2,3,11c-tetrahydro-6,11-dimethylbenzo[6,7]phenanthro[3,4-b]oxirene-2,3-diol + H2O + NADP+  (cytosol)
   Genes: CYP3A43 or CYP3A5 or CYP2C18 or CYP1B1 or CYP2C9 or CYP2C8 or CYP1A1 or CYP3A4 or CYP3A7 or CYP2C19 or CYP3A7-CYP3A51P

72. MAR07053, EC 1.14.14.1
   7,12-dimethylbenz[a]anthracene + H+ + NADPH + O2 => 7-hydroxymethyl-12-methylbenz[a]anthracene + H2O + NADP+  (cytosol)
   Genes: CYP3A43 or CYP3A5 or CYP2C18 or CYP1B1 or CYP2C9 or CYP2C8 or CYP1A1 or CYP3A4 or CYP3A7 or CYP2C19

73. MAR07057, EC 2.8.2.14
   7-hydroxymethyl-12-methylbenz[a]anthracene + PAPS => 7-hydroxymethyl-12-methylbenz[a]anthracene sulfate + PAP  (cytosol)
   Genes: SULT2A1

74. MAR07054, EC 1.14.14.1
   7,12-dimethylbenz[a]anthracene + H+ + NADPH + O2 => 7,12-dimethylbenz[a]anthracene 5,6-oxide + H2O + NADP+  (cytosol)
   Genes: CYP3A43 or CYP3A5 or CYP2C18 or CYP1B1 or CYP2C9 or CYP2C8 or CYP1A1 or CYP3A4 or CYP3A7 or CYP2C19 or CYP3A7-CYP3A51P

75. MAR07058, EC 3.3.2.9
   7,12-dimethylbenz[a]anthracene 5,6-oxide + H2O => trans-5,6-dihydro-5,6-dihydroxy-7,12-dimethylbenz[a]anthracene  (cytosol)
   Genes: EPHX1

76. MAR07059, EC 1.1.1.146, 1.1.1.184, 1.3.1.20
   4-(n-nitrosomethylamino)-1-(3-pyridyl)-1-butanone + H+ + NADPH => 4-(methylnitrosamino)-1-(3-pyridyl)-1-butanol + NADP+  (cytosol)
   Genes: DHDH or HSD11B1 or AKR1C2 or CBR1 or CBR3 or AKR1C1 or AKR1C3 or AKR1C4

77. MAR07063
   4-(methylnitrosamino)-1-(3-pyridyl)-1-butanol + H+ + NADPH + O2 => 1-(methylnitrosoamino)-4-(3-pyridinyl)-1,4-butanediol + H2O + NADP+  (cytosol)
   Genes: CYP2A13

78. MAR07073
   1-(methylnitrosoamino)-4-(3-pyridinyl)-1,4-butanediol => 5-(3-pyridyl)-2-hydroxytetrahydrofuran + N-nitrosomethanamine  (cytosol)

79. MAR07074
   5-(3-pyridyl)-2-hydroxytetrahydrofuran + NADPH + O2 => gamma-hydroxy-3-pyridinebutanoate + H2O + NADP+  (cytosol)

80. MAR07064
   4-(methylnitrosamino)-1-(3-pyridyl)-1-butanol + H+ + NADPH + O2 => alpha-[3-[(hydroxymethyl)nitrosoamino]propyl]-3-pyridinemethanol + H2O + NADP+  (cytosol)
   Genes: CYP2A13 Closed in the default model.

81. MAR07077
   alpha-[3-[(hydroxymethyl)nitrosoamino]propyl]-3-pyridinemethanol => alpha-[3-(nitrosoamino)propyl]-3-pyridinemethanol + formaldehyde  (cytosol) Closed in the default model.

82. MAR07075
   alpha-[3-(nitrosoamino)propyl]-3-pyridinemethanol => 1-(3-pyridinyl)-1,4-butanediol + nitrogen  (cytosol) Closed in the default model.

83. MAR07076
   1-(3-pyridinyl)-1,4-butanediol + NADPH + O2 => gamma-hydroxy-3-pyridinebutanoate + 2 H+ + H2O + NADP+  (cytosol) Closed in the default model.

84. MAR07065, EC 2.4.1.17
   4-(methylnitrosamino)-1-(3-pyridyl)-1-butanol + UDP-glucuronate => 4-(methylnitrosamino)-1-(3-pyridyl)-1-butanol glucuronide + UDP  (cytosol)
   Genes: UGT2B10 or UGT2A3 or UGT2B28 or UGT3A1 or UGT2B4 or UGT1A6 or UGT3A2 or UGT2B7 or UGT2A1 or UGT2B15 or UGT2B17 or UGT2B11 or UGT1A5 or UGT1A9 or UGT1A1 or UGT1A8 or UGT1A10 or UGT1A3 or UGT1A7 or UGT1A4

85. MAR07066, EC 2.4.1.17
   4-(methylnitrosamino)-1-(3-pyridyl)-1-butanol + UDP-glucuronate => NNAL-N-glucuronide + UDP  (cytosol)
   Genes: UGT2B10 or UGT2A3 or UGT2B28 or UGT3A1 or UGT2B4 or UGT1A6 or UGT3A2 or UGT2B7 or UGT2A1 or UGT2B15 or UGT2B17 or UGT2B11 or UGT1A5 or UGT1A9 or UGT1A1 or UGT1A8 or UGT1A10 or UGT1A3 or UGT1A7 or UGT1A4

86. MAR07067
   4-(methylnitrosamino)-1-(3-pyridyl)-1-butanol + H+ + NADPH + O2 => 4-(methylnitrosamino)-1-(3-pyridyl-N-oxide)-1-butanol + H2O + NADP+  (cytosol)

87. MAR07060, EC 1.14.14.1
   4-(n-nitrosomethylamino)-1-(3-pyridyl)-1-butanone + H+ + NADPH + O2 => 4-[(hydroxymethyl)nitrosoamino]-1-(3-pyridinyl)-1-butanone + H2O + NADP+  (cytosol)
   Genes: CYP3A43 or CYP3A5 or CYP2C18 or CYP1B1 or CYP2C9 or CYP2C8 or CYP1A1 or CYP3A4 or CYP3A7 or CYP2C19 or CYP3A7-CYP3A51P

88. MAR07068
   4-[(hydroxymethyl)nitrosoamino]-1-(3-pyridinyl)-1-butanone => 4-(nitrosoamino)-1-(3-pyridinyl)-1-butanone + formaldehyde  (cytosol)

89. MAR07069
   4-(nitrosoamino)-1-(3-pyridinyl)-1-butanone => 4-hydroxy-1-(3-pyridinyl)-1-butanone + nitrogen  (cytosol)

90. MAR07070
   4-hydroxy-1-(3-pyridinyl)-1-butanone + NADPH + O2 => 3-succinoylpyridine + H+ + H2O + NADP+  (cytosol)

91. MAR07061, EC 1.14.14.1
   4-(n-nitrosomethylamino)-1-(3-pyridyl)-1-butanone + H+ + NADPH + O2 => 4-hydroxy-4-(methylnitrosoamino)-1-(3-pyridinyl)-1-butanone + H2O + NADP+  (cytosol)
   Genes: CYP2D6 or CYP2E1 or CYP2A13 or CYP2A7 or CYP2A6 Closed in the default model.

92. MAR07071
   4-hydroxy-4-(methylnitrosoamino)-1-(3-pyridinyl)-1-butanone => 4-oxo-1-(3-pyridyl)-1-butanone + N-nitrosomethanamine  (cytosol) Closed in the default model.

93. MAR07072
   4-oxo-1-(3-pyridyl)-1-butanone + H+ + NADPH + O2 => 3-succinoylpyridine + H2O + NADP+  (cytosol) Closed in the default model.

94. MAR07062
   4-(n-nitrosomethylamino)-1-(3-pyridyl)-1-butanone + H+ + NADPH + O2 => 4-(methylnitrosamino)-1-(1-oxido-3-pyridinyl)-1-butanone + H2O + NADP+  (cytosol)

95. MAR07078, EC 1.14.14.1
   1-nitronaphthalene + 2 H+ + NADPH + O2 => 1-nitronaphthalene-5,6-oxide + H2O + NADP+  (cytosol)
   Genes: CYP3A43 or CYP3A5 or CYP2C18 or CYP1B1 or CYP2C9 or CYP2C8 or CYP1A1 or CYP3A4 or CYP3A7 or CYP2C19 or CYP3A7-CYP3A51P

96. MAR07081, EC 3.3.2.9
   1-nitronaphthalene-5,6-oxide + H2O => 1-nitro-5,6-dihydroxy-dihydronaphthalene  (cytosol)
   Genes: EPHX1

97. MAR07082, EC 1.14.14.1
   1-nitronaphthalene + 2 H+ + NADPH + O2 => 1-nitronaphthalene-7,8-oxide + H2O + NADP+  (cytosol)
   Genes: CYP3A43 or CYP3A5 or CYP2C18 or CYP1B1 or CYP2C9 or CYP2C8 or CYP1A1 or CYP3A4 or CYP3A7 or CYP2C19 or CYP3A7-CYP3A51P

98. MAR07085
   1-nitronaphthalene + 3 H+ => 1-nitrosonaphthalene + H2O  (cytosol)

99. MAR07086
   1-nitrosonaphthalene + 2 H+ => N-hydroxy-1-aminonaphthalene  (cytosol)

100. MAR07087
   2 H+ + N-hydroxy-1-aminonaphthalene => 1-naphthylamine + H2O  (cytosol)

101. MAR07088, EC 1.14.14.1
   1,1-dichloroethylene + H+ + NADPH + O2 => 2,2-dichloroacetaldehyde + H2O + NADP+  (cytosol)
   Genes: CYP3A43 or CYP3A5 or CYP2C18 or CYP1B1 or CYP2C9 or CYP2C8 or CYP1A1 or CYP3A4 or CYP3A7 or CYP2C19 or CYP3A7-CYP3A51P

102. MAR07090
   2,2-dichloroacetaldehyde + H2O => 2,2-dichloro-1,1-ethanediol  (cytosol)

103. MAR07099, EC 1.14.14.1
   1,2-dibromoethane + NADPH + O2 => 2-bromoacetaldehyde + H2O + hydrobromic acid + NADP+  (cytosol)
   Genes: CYP2E1

104. MAR07688, EC 2.8.2.1
   PAPS + PNP => 4-nitrophenyl-sulfate + H+ + PAP  (cytosol)
   Genes: SULT1A1 or SULT1A2 or SULT1A4 or SULT1A3 Closed in the default model.

105. MAR08032, EC 1.14.13.-
   debrisoquin + H+ + NADPH + O2 => 4-hydroxy-debrisoquine + H2O + NADP+  (cytosol)
   Genes: CYP2C9 or CYP2C19

106. MAR08034, EC 1.14.13.-
   H+ + NADPH + O2 + PNP => 4-nitrocatechol + H2O + NADP+  (cytosol)
   Genes: CYP2E1 Closed in the default model.

107. MAR08036, EC 1.14.15.3
   H+ + lauric acid + NADPH + O2 => 12-hydroxydodecanoic acid + H2O + NADP+  (cytosol)
   Genes: CYP4A22 or CYP4A11 Closed in the default model.

108. MAR08037, EC 1.14.15.3
   H+ + myristic acid + NADPH + O2 => 14-hydroxytetradecanoic acid + H2O + NADP+  (cytosol)
   Genes: CYP4A22 or CYP4A11 Closed in the default model.

109. MAR08038, EC 1.14.15.3
   H+ + NADPH + O2 + palmitate => 16-hydroxyhexadecanoic acid + H2O + NADP+  (cytosol)
   Genes: CYP4A22 or CYP4A11

110. MAR08040, EC 1.14.14.1
   coumarin + H+ + NADPH + O2 => H2O + NADP+ + umbelliferone  (cytosol)
   Genes: CYP2A13 or CYP2A7 or CYP2A6 Closed in the default model.

111. MAR08043, EC 1.14.14.1
   antipyrine + H+ + NADPH + 0.5 O2 => edaravone + methanol + NADP+  (cytosol)
   Genes: CYP2C18

112. MAR08046, EC 1.14.13.-
   H+ + NADPH + O2 + omeprazole => 5-hydroxy-omeprazole + H2O + NADP+  (cytosol)
   Genes: CYP2C19

113. MAR08049, EC 1.14.14.1
   H+ + NADPH + O2 + paclitaxel => 6-hydroxypaclitaxel + H2O + NADP+  (cytosol)
   Genes: CYP2C8 Closed in the default model.

114. MAR08052, EC 1.14.13.-
   H+ + NADPH + O2 + tolbutamide => 4-hydroxy-tolbutamide + H2O + NADP+  (cytosol)
   Genes: CYP2C9 Closed in the default model.

115. MAR08055, EC 1.14.13.32
   H+ + NADPH + nifedipine + O2 => H2O + hydroxy-nifedipine + NADP+  (cytosol)
   Genes: CYP3A4 Closed in the default model.

116. MAR08059, EC 1.14.14.1
   ebastine + H+ + NADPH + O2 => H2O + hydroxylated-ebastine + NADP+  (endoplasmic reticulum)
   Genes: CYP4F12 Closed in the default model.

117. MAR08596, EC 1.14.13.80
   H+ + limonene + NADPH + O2 => (-)-trans-carveol + H2O + NADP+  (cytosol)
   Genes: CYP2C9 or CYP2C19

118. MAR08598
   H+ + limonene + NADPH + O2 => H2O + NADP+ + perillyl alcohol  (cytosol)
   Genes: CYP2C9 or CYP2C19 Closed in the default model.

119. MAR08601
   (+)-alpha-pinene + H+ + NADPH + O2 => alpha-pinene-oxide + H2O + NADP+  (cytosol)
   Genes: CYP2C9 or CYP2C19 Closed in the default model.

120. MAR09569, EC 3.1.3.1, 3.1.3.2, 3.1.3.41
   4-nitrophenyl-phosphate + H2O => Pi + PNP  (extracellular)
   Genes: ALDH3B1 or ACP3 or ACP5 or ACP2 or ACP4 or ACP1 or PXYLP1 or ALPL or ACP6 or ALPP or ALPG or ALPI or ALDH1A3
   Evidence: PMID 11797369, 1730777, 388794 Closed in the default model.

Boundary reactions, extracellular, closed by default: lovastatin-hydroxyacid form; pitavastatin-M13.